A KEGG organism pathway
Organism: Mycoplasma iguanae (Prokaryotes > Bacteria > Mycoplasmatota > Mycoplasma)
Projected from a reference pathway through KEGG orthologs, so not all of it need apply to this organism.
Only part of this genome's gene assignments is listed here.

Reaction sequence 1 (genes listed for only part of it)
1) D-Ribulose 5-phosphate + Formaldehyde <=> D-arabino-Hex-3-ulose 6-phosphate. Reaction R05338.
2) D-arabino-Hex-3-ulose 6-phosphate <=> D-Fructose 6-phosphate. Reaction R05339.
3) D-Fructose 6-phosphate <=> D-Fructose 1,6-bisphosphate. ATP + D-Fructose 6-phosphate <=> ADP + D-Fructose 1,6-bisphosphate (R00756, EC 2.7.1.11). Catalysed by 6-phosphofructokinase 1: pfkA (NV226_00690).
4) D-Fructose 1,6-bisphosphate <=> D-Glyceraldehyde 3-phosphate. D-Fructose 1,6-bisphosphate <=> Glycerone phosphate + D-Glyceraldehyde 3-phosphate (R01068, EC 4.1.2.13). Catalysed by fructose-bisphosphate aldolase, class II: fba (NV226_02870).

Reaction sequence 2 (genes listed for only part of it)
1) beta-D-Glucose 6-phosphate <=> D-Glucono-1,5-lactone 6-phosphate. Reaction R02736 or R10907.
2) D-Glucono-1,5-lactone 6-phosphate <=> 6-Phospho-D-gluconate. Reaction R02035.
3) 6-Phospho-D-gluconate <=> D-Ribulose 5-phosphate. 6-Phospho-D-gluconate + NADP+ <=> D-Ribulose 5-phosphate + CO2 + NADPH + H+ (R01528, EC 1.1.1.44). Catalysed by 6-phosphogluconate dehydrogenase: gnd (NV226_02880). Alternatively: 6-Phospho-D-gluconate + NAD+ <=> D-Ribulose 5-phosphate + CO2 + NADH + H+ (R10221, EC 1.1.1.343). Catalysed by 6-phosphogluconate dehydrogenase: gnd.

Further reactions
  3-Phospho-D-glyceroyl phosphate <=> D-Glyceraldehyde 3-phosphate. D-Glyceraldehyde 3-phosphate + Orthophosphate + NAD+ <=> 3-Phospho-D-glyceroyl phosphate + NADH + H+ (R01061, EC 1.2.1.12). Catalysed by glyceraldehyde 3-phosphate dehydrogenase (phosphorylating): gap (NV226_01760).
  D-Glyceraldehyde 3-phosphate <=> Glycerone phosphate (R01015, EC 5.3.1.1). Catalysed by triosephosphate isomerase (TIM): tpiA (NV226_01555).
  D-Erythrose 4-phosphate + Glycerone phosphate <=> Sedoheptulose 1,7-bisphosphate. Sedoheptulose 1,7-bisphosphate <=> Glycerone phosphate + D-Erythrose 4-phosphate (R01829, EC 4.1.2.13). Catalysed by fructose-bisphosphate aldolase, class II: fba.
  2-Phospho-D-glycerate <=> Phosphoenolpyruvate. 2-Phospho-D-glycerate <=> Phosphoenolpyruvate + H2O (R00658, EC 4.2.1.11). Catalysed by enolase 1/2/3: eno (NV226_02030).
  D-Fructose 6-phosphate <=> alpha-D-Glucose 6-phosphate. alpha-D-Glucose 6-phosphate <=> D-Fructose 6-phosphate (R13199, EC 5.3.1.9). Catalysed by glucose-6-phosphate isomerase: NV226_03100.
  alpha-D-Glucose 6-phosphate <=> beta-D-Glucose 6-phosphate (R02739, EC 5.3.1.9). Catalysed by glucose-6-phosphate isomerase: NV226_03100.
  Acetyl phosphate <=> Acetyl-CoA. Acetyl-CoA + Orthophosphate <=> CoA + Acetyl phosphate (R00230, EC 2.3.1.8). Catalysed by phosphate acetyltransferase: NV226_01315.
  3-Dehydro-L-gulonate 6-phosphate <=> L-Xylulose 5-phosphate. 3-Dehydro-L-gulonate 6-phosphate + H+ <=> L-Xylulose 5-phosphate + CO2 (R07125, EC 4.1.1.85). Catalysed by 3-dehydro-L-gulonate-6-phosphate decarboxylase: NV226_01075.
  L-Xylulose 5-phosphate <=> L-Ribulose 5-phosphate. L-Ribulose 5-phosphate <=> L-Xylulose 5-phosphate (R03244, EC 5.1.3.22). Catalysed by L-ribulose-5-phosphate 3-epimerase: NV226_01080.
  Pyruvate <=> Phosphoenolpyruvate. ATP + Pyruvate <=> ADP + Phosphoenolpyruvate (R00200, EC 2.7.1.40). Catalysed by pyruvate kinase: pyk (NV226_00935).
  Pyruvate <=> Acetyl-CoA. Pyruvate + CoA + NAD+ <=> Acetyl-CoA + CO2 + NADH + H+ (R00209, EC 1.2.1.104). Catalysed by pyruvate dehydrogenase E1 component subunit alpha: pdhA (NV226_02125); pyruvate dehydrogenase E2 component (dihydrolipoyllysine-residue acetyltransferase): NV226_02115.
  2-Phospho-D-glycerate <=> 3-Phospho-D-glycerate (R01518, EC 5.4.2.12). Catalysed by 2,3-bisphosphoglycerate-independent phosphoglycerate mutase: gpmI (NV226_01100).
  alpha-D-Glucose 6-phosphate <=> beta-D-Fructose 6-phosphate (R02740, EC 5.3.1.9). Catalysed by glucose-6-phosphate isomerase: NV226_03100.
  D-Fructose 1-phosphate <=> Glycerone phosphate. D-Fructose 1-phosphate <=> Glycerone phosphate + D-Glyceraldehyde (R02568, EC 4.1.2.13). Catalysed by fructose-bisphosphate aldolase, class II: fba.
  D-Fructose <=> D-Fructose 1-phosphate. Protein N(pi)-phospho-L-histidine + D-Fructose <=> Protein histidine + D-Fructose 1-phosphate (R03232, EC 2.7.1.202). Catalysed by fructose PTS system EIIBC or EIIC component: NV226_02270.

Name of this pathway: Microbial metabolism in diverse environments - Mycoplasma iguanae
KEGG pathway migu01120
Class: Pathway map

Modules complete in this genome
  Phosphate acetyltransferase-acetate kinase pathway, acetyl-CoA => acetate (M00579)
